pentose phosphate pathway (oxidative branch) I in an organism or community that the file does not name
Subsystem of Core_model_1_0_0_alpha (Subasree514/Flux_Simulations), a genome-scale metabolic model of an organism or community that the file does not name. It holds 6 reactions.

- GLC-6-P + NADP => H+ + NADPH + D-6-P-GLUCONO-DELTA-LACTONE in the cytoplasm. GLU6PDEHYDROG-RXN:Glucose-6-phosphate 1-dehydrogenase (EC 1.1.1.49), no gene assigned.
- H2O + D-6-P-GLUCONO-DELTA-LACTONE => H+ + D-gluconate 6-phosphate in the cytoplasm. 6PGLUCONOLACT-RXN:NIL (EC 3.1.1.31), no gene assigned.
- D-gluconate 6-phosphate + NADP => RIBULOSE-5P + CARBON-DIOXIDE + NADPH in the cytoplasm. 6PGLUCONDEHYDROG-RXN:Phosphogluconate dehydrogenase (decarboxylating) (EC 1.1.1.44), no gene assigned.
- NADP + GLC-6-P => H+ + NADPH + D-6-P-GLUCONO-DELTA-LACTONE in the plastid. GLU6PDEHYDROG-RXN:Glucose-6-phosphate 1-dehydrogenase (EC 1.1.1.49), no gene assigned.
- H2O + D-6-P-GLUCONO-DELTA-LACTONE => D-gluconate 6-phosphate + H+ in the plastid. 6PGLUCONOLACT-RXN:NIL (EC 3.1.1.31), no gene assigned.
- NADP + D-gluconate 6-phosphate => RIBULOSE-5P + CARBON-DIOXIDE + NADPH in the plastid. 6PGLUCONDEHYDROG-RXN:Phosphogluconate dehydrogenase (decarboxylating) (EC 1.1.1.44), no gene assigned.